One subsystem of Lactobacillus vini DSM 20605 (Tjmoutinho/Lactobacillus), a genome-scale metabolic model of Liquorilactobacillus vini DSM 20605: 14 reactions and 14 genes.
The model file names no subsystems; reactions are grouped by the subsystem or pathway that their identifiers have in BiGG, VMH, KEGG or MetaCyc, so a group may be only a fragment of its pathway.

- ATP + Shikimate <=> ADP + H+ + 3-phosphoshikimate in the cytosol. ATP:shikimate 3-phosphotransferase (EC 2.7.1.71), encoded by 1133569_._3_._peg_._256.
- NADP + Shikimate <=> NADPH + H+ + 3-Dehydroshikimate in the cytosol. Shikimate:NADP+ 3-oxidoreductase (EC 1.1.1.25, 1.1.1.282), encoded by 1133569_._3_._peg_._2014.
- 5-O--1-Carboxyvinyl-3-phosphoshikimate => Phosphate + Chorismate in the cytosol. 5-O-(1-Carboxyvinyl)-3-phosphoshikimate phosphate-lyase (chorismate-forming) (EC 4.2.3.5), encoded by 1133569_._3_._peg_._1856.
- Oxaloacetate + Pretyrosine <=> L-Aspartate + Prephenate in the cytosol. L-arogenate:2-oxoglutarate aminotransferase (EC 2.6.1.57, 2.6.1.78), encoded by 1133569_._3_._peg_._2147.
- NAD + Prephenate => NADH + CO2 + p-hydroxyphenylpyruvate in the cytosol. Prephenate:NAD+ oxidoreductase(decarboxylating) (EC 1.3.1.12), encoded by 1133569_._3_._peg_._257.
- NADP + Prephenate => NADPH + CO2 + p-hydroxyphenylpyruvate in the cytosol. Prephenate:NADP+ oxidoreductase(decarboxylating) (EC 1.3.1.13), encoded by 1133569_._3_._peg_._257.
- Anthranilate + PRPP => PPi + H+ + N-5-phosphoribosyl-anthranilate in the cytosol. N-(5-Phospho-D-ribosyl)anthranilate:pyrophosphate phosphoribosyl-transferase (EC 2.4.2.18), encoded by 1133569_._3_._peg_._1587.
- N-5-phosphoribosyl-anthranilate <=> 1-(2-carboxyphenylamino)-1-deoxyribulose 5-phosphate in the cytosol. N-(5-Phospho-beta-D-ribosyl)anthranilate ketol-isomerase (EC 5.3.1.24), encoded by 1133569_._3_._peg_._1585.
- H+ + 1-(2-carboxyphenylamino)-1-deoxyribulose 5-phosphate => H2O + CO2 + Indoleglycerol phosphate in the cytosol. 1-(2-Carboxyphenylamino)-1-deoxy-D-ribulose-5-phosphate carboxy-lyase(cyclizing) (EC 4.1.1.48), encoded by 1133569_._3_._peg_._1586.
- Indoleglycerol phosphate <=> Glyceraldehyde3-phosphate + indol in the cytosol. (1S,2R)-1-C-(indol-3-yl)glycerol 3-phosphate D-glyceraldehyde-3-phosphate-lyase (EC 4.1.2.8, 4.2.1.20), encoded by (1133569_._3_._peg_._1562 or 1133569_._3_._peg_._1584) and 1133569_._3_._peg_._1583.
- L-Serine + indol => H2O + L-Tryptophan in the cytosol. L-serine hydro-lyase (adding indole; L-tryptophan-forming) (EC 4.2.1.122, 4.2.1.20), encoded by (1133569_._3_._peg_._1562 or 1133569_._3_._peg_._1584) and 1133569_._3_._peg_._1583.
- H2O + Phosphoenolpyruvate + D-Erythrose4-phosphate => Phosphate + DAHP in the cytosol. Phosphoenolpyruvate:D-erythrose-4-phosphate C-(1-carboxyvinyl)transferase (phosphate hydrolysing, 2-carboxy-2-oxoethyl-forming) (EC 2.5.1.54, 4.1.2.15), encoded by 1133569_._3_._peg_._2013.
- DAHP => Phosphate + 5-Dehydroquinate in the cytosol. 2-Dehydro-3-deoxy-D-arabino-heptonate 7-phosphate phosphate-lyase (cyclyzing) (EC 4.2.3.4), encoded by 1133569_._3_._peg_._2012.
- 5-Dehydroquinate => H2O + 3-Dehydroshikimate in the cytosol. 3-Dehydroquinate hydro-lyase (EC 4.2.1.10), encoded by 1133569_._3_._peg_._658.

Subsystem: Phenylalanine, tyrosine and tryptophan biosynthesis